Fatty acid oxidation in Staphylococcus lugdunensis M23590
Subsystem of AGORA2 Staphylococcus lugdunensis M23590, a genome-scale metabolic model of Staphylococcus lugdunensis M23590, version 2.01. It holds 23 reactions and 16 genes.

1. acetyl-CoA C-acyltransferase (butanoyl-CoA) (r) (ACACT2r), EC 2.3.1.16
   Acetyl-CoA + Butanoyl-CoA <-> 3-Oxohexanoyl-CoA + CoA  (cytosol)
   Genes: (HMPREF0790_RS08050 or WP_002460473.1 or HMPREF0790_RS02875) or (WP_002459310.1 or HMPREF0790_RS02875 or HMPREF0790_RS08050)

2. acetyl-CoA C-acyltransferase (hexanoyl-CoA) (r) (ACACT3r), EC 2.3.1.16
   Acetyl-CoA + Hexanoyl-CoA (n-C6:0CoA) <-> 3-Oxooctanoyl-CoA + CoA  (cytosol)
   Genes: HMPREF0790_RS08050 or WP_002460473.1 or HMPREF0790_RS02875

3. acetyl-CoA C-acyltransferase (octanoyl-CoA) (r) (ACACT4r), EC 2.3.1.16
   Acetyl-CoA + Octanoyl-CoA (n-C8:0CoA) <-> 3-Oxodecanoyl-CoA + CoA  (cytosol)
   Genes: HMPREF0790_RS02875 or WP_002460473.1 or HMPREF0790_RS08050

4. acetyl-CoA C-acyltransferase (decanoyl-CoA) (r) (ACACT5r), EC 2.3.1.16
   Acetyl-CoA + Decanoyl-CoA (n-C10:0CoA) <-> 3-Oxododecanoyl-CoA + CoA  (cytosol)
   Genes: HMPREF0790_RS08050 or WP_002460473.1 or HMPREF0790_RS02875

5. acetyl-CoA C-acyltransferase (dodecanoyl-CoA) (r) (ACACT6r), EC 2.3.1.16
   Acetyl-CoA + Dodecanoyl-CoA (n-C12:0CoA) <-> 3-Oxotetradecanoyl-CoA + CoA  (cytosol)
   Genes: HMPREF0790_RS08050 or WP_002460473.1 or HMPREF0790_RS02875

6. acetyl-CoA C-acyltransferase (tetradecanoyl-CoA) (r) (ACACT7r), EC 2.3.1.16
   Acetyl-CoA + Tetradecanoyl-CoA (n-C14:0CoA) <-> 3-oxopalmitoyl-CoA(4-) + CoA  (cytosol)
   Genes: HMPREF0790_RS08050 or WP_002460473.1 or HMPREF0790_RS02875

7. O-Acylcarnitine acylhydrolase (ACAH)
   H2O + O-Acylcarnitine <-> R total + L-Carnitine + H+  (cytosol)
   Genes: HMPREF0790_RS11480

8. Acetyl Coenzyme A Carboxylase (ACCOAC), EC 6.4.1.2
   Acetyl-CoA + ATP + Bicarbonate -> ADP + H+ + Malonyl-CoA + phosphate  (cytosol)
   Genes: HMPREF0790_RS01155

9. Malonyl Coenzyme A-Acp Transacylase (MCOATA), EC 2.3.1.85
   acyl carrier protein + Malonyl-CoA <-> CoA + Malonyl-[acyl-carrier protein]  (cytosol)
   Genes: WP_002459318.1 or HMPREF0790_RS02920

10. acetyl-[acyl-carrier-protein]: malonateS-[acyl-carrier-protein]transferase (ACACPT)
   Malonate + Acetyl-ACP <-> Acetate + Malonyl-[acyl-carrier protein]  (cytosol)
   Genes: WP_002458840.1

11. Acetyl Coenzyme A Acp Transacylase (ACOATA), EC 2.3.1.38
   acyl carrier protein + Acetyl-CoA <-> Acetyl-ACP + CoA  (cytosol)
   Genes: HMPREF0790_RS03935 and HMPREF0790_RS03940

12. fatty-acid-CoA thioesterase (hexadecanoate) (FACOAE160), EC 3.1.2.2, 3.1.2.22
   H2O + Palmitoyl-CoA (n-C16:0CoA) -> CoA + H+ + Hexadecanoate (n-C16:0)  (cytosol)
   Genes: WP_002459197.1

13. fatty-acid-CoA thioesterase (octadecanoate) (FACOAE180), EC 3.1.2.2
   H2O + Stearoyl-CoA (n-C18:0CoA) -> CoA + H+ + octadecanoate (n-C18:0)  (cytosol)
   Genes: WP_002459197.1

14. fatty-acid-CoA thioesterase (octadecenoate) (FACOAE181)
   H2O + Octadecenoyl-CoA (n-C18:1CoA) -> CoA + H+ + octadecenoate (n-C18:1)  (cytosol)
   Genes: WP_002459197.1

15. (3S)-3-Hydroxyacyl-CoA:NAD+ oxidoreductase (HACLCOAOR)
   (S)-3-Hydroxyacyl-CoA + NAD+ <-> 3-Oxoacyl-CoA + H+ + NADH  (cytosol)
   Genes: HMPREF0790_RS06895 or WP_002460160.1

16. Palmitoyl Coenzyme A Hydrolase (HMR_0350), EC 3.1.2.2
   H2O + alpha-Linolenoyl-CoA -> CoA + H+ + alpha-linolenate  (cytosol)
   Genes: WP_002459197.1

17. Palmitoyl Coenzyme A Hydrolase (HMR_0362), EC 3.1.2.2
   H2O + timnodonyl coenzyme A -> CoA + H+ + timnodonic acid C20:5, n-3  (cytosol)
   Genes: WP_002459197.1

18. Palmitoyl Coenzyme A Hydrolase (HMR_0378), EC 3.1.2.2
   cervonyl coenzyme A + H2O -> CoA + cervonic acid, C22:6 n-3 + H+  (cytosol)
   Genes: WP_002459197.1

19. Palmitoyl Coenzyme A Hydrolase (HMR_0398), EC 3.1.2.2
   H2O + linoleic coenzyme A -> CoA + H+ + linoleate  (cytosol)
   Genes: WP_002459197.1

20. Palmitoyl Coenzyme A Hydrolase (HMR_0402), EC 3.1.2.2
   H2O + gamma-linolenoyl-CoA(4-) -> CoA + H+ + gamma-linolenate  (cytosol)
   Genes: WP_002459197.1

21. Palmitoyl Coenzyme A Hydrolase (HMR_0406), EC 3.1.2.2
   dihomo-gamma-linolenyl coenzyme A + H2O -> CoA + dihomo-gamma-linolenic acid (n-6) + H+  (cytosol)
   Genes: WP_002459197.1

22. Palmitoyl Coenzyme A Hydrolase (HMR_0410), EC 3.1.2.2
   arachidonoyl-CoA(4-) + H2O -> arachidonate + CoA + H+  (cytosol)
   Genes: WP_002459197.1

23. Palmitoyl-CoA:retinol O-acyltransferase (PCOAAT)
   O2 + Palmitoyl-CoA (n-C16:0CoA) + All-trans-Retinol -> Retinyl Palmitate + CoA + H2O  (cytosol)
   Genes: pta or HMPREF0790_RS05730

Genes: WP_002458840.1, HMPREF0790_RS08050, WP_002460473.1, HMPREF0790_RS02875, WP_002459310.1, HMPREF0790_RS11480, HMPREF0790_RS01155, HMPREF0790_RS03935, HMPREF0790_RS03940, WP_002459197.1, HMPREF0790_RS06895, WP_002460160.1, WP_002459318.1, HMPREF0790_RS02920, pta, HMPREF0790_RS05730